Path2Models BMID000000140680: Ascorbate and aldarate metabolism
Organism: Porphyromonas gingivalis (strain TDC60)
1 reaction and 3 genes.
The model assigns no subsystems; reactions are grouped by the KEGG pathway of their KEGG reaction, so a group may be only a fragment of its pathway. Arrows are two-way because the pipeline did not curate directions.

reaction | equation | compartment | EC | gene rule | PMID
MNXR24865_i: UDP-glucose:NAD+ 6-oxidoreductase | H2O + UDP-D-glucose(2-) + 2 NAD(+) <-> 3 H(+) + 2 NADH(2-) + UDP-alpha-D-glucuronate(3-) | intracellular | 1.1.1.22 | PGTDC60_1069 or MetaCyc_GJTB_1093_MONOMER or MetaCyc_GJTB_2256_MONOMER | -